One subsystem of SRR9206468.asm1 (Gibbons-Lab/2021_microbiome_course_data), a genome-scale metabolic model of an organism or community that the file does not name: 8 reactions and 9 genes.
The model file names no subsystems; reactions are grouped by the subsystem or pathway that their identifiers have in BiGG, VMH, KEGG or MetaCyc, so a group may be only a fragment of its pathway.

1. 2 Methylprop 2 enoyl CoA  2 Methylbut 2 enoyl CoA, EC 4.2.1.17
   Trans-2-Methylbut-2-enoyl-CoA + H2O => (S)-3-Hydroxy-2-methylbutyryl-CoA  (cytosol)
   Genes: k141_14_239

2. 3 hydroxyacyl CoA dehydrogenase  2 Methylacetoacetyl CoA, EC 1.1.1.178, 1.1.1.35
   (S)-3-Hydroxy-2-methylbutyryl-CoA + NAD+ <=> 2-Methyl-3-acetoacetyl-CoA + H+ + NADH  (cytosol)
   Genes: k141_109_27

3. 2-Methylacetyl-CoA thiolase, EC 2.3.1.16, 2.3.1.9
   2-Methyl-3-acetoacetyl-CoA + CoA => Acetyl-CoA + Propanoyl-CoA  (cytosol)

4. Methylcrotonoyl-CoA carboxylase, EC 6.4.1.4
   3-Methylbut-2-enoyl-CoA + ATP + Bicarbonate => 3-Methylglutaconyl-CoA + ADP + H+ + Phosphate  (cytosol)
   Genes: (k141_102_76 and k141_69_200) or (k141_69_200 and k141_69_202)

5. Methylglutaconyl-CoA hydratase, EC 4.2.1.18
   3-Methylglutaconyl-CoA + H2O <=> Hydroxymethylglutaryl CoA  (cytosol)

6. 2-oxoisovalerate dehydrogenase (acylating; 4-methyl-2-oxopentaoate), EC 1.2.1.25
   4-Methyl-2-oxopentanoate + CoA + NAD+ <=> CO2 + Isovaleryl-CoA + NADH  (cytosol)
   Genes: k141_14_249 or k141_74_25 or k141_80_28 or (k141_14_249 and k141_28_75) or (k141_14_249 and k141_74_25)

7. 2-oxoisovalerate dehydrogenase (acylating; 3-methyl-2-oxobutanoate), EC 1.2.1.25
   3-Methyl-2-oxobutanoate + CoA + NAD+ => CO2 + Isobutyryl-CoA + NADH  (cytosol)
   Genes: k141_14_249 or k141_74_25 or k141_80_28 or (k141_14_249 and k141_28_75) or (k141_14_249 and k141_74_25)

8. 2-oxoisovalerate dehydrogenase (acylating; 3-methyl-2-oxopentanoate), EC 1.2.1.25
   (S)-3-Methyl-2-oxopentanoate + CoA + NAD+ => 2-Methylbutanoyl-CoA + CO2 + NADH  (cytosol)
   Genes: k141_14_249 or k141_74_25 or k141_80_28 or (k141_14_249 and k141_28_75) or (k141_14_249 and k141_74_25)

Genes: k141_14_239, k141_109_27, k141_102_76, k141_69_200, k141_69_202, k141_14_249, k141_74_25, k141_80_28, k141_28_75

Subsystem: Valine, leucine and isoleucine degradation